TRUNC_070 (petemeng/metagenomics-best-practices): L-arginine biosynthesis II (acetyl cycle)
Organism: an organism or community that the file does not name
10 reactions and 9 genes.

- H2O + 2 ATP + L-Glutamine + H2CO3 => 2 H+ + 2 ADP + Phosphate + Carbamoylphosphate + L-Glutamate in the cytosol. hydrogen-carbonate:L-glutamine amido-ligase (ADP-forming, carbamate-phosphorylating) (EC 6.3.5.5), encoded by TRUNC_070__k141_45374_31 and TRUNC_070__k141_45374_32.
- Acetyl-CoA + L-Glutamate => H+ + CoA + N-Acetyl-L-glutamate in the cytosol. Acetyl-CoA:L-glutamate N-acetyltransferase (EC 2.3.1.1), encoded by TRUNC_070__k141_42102_15 or TRUNC_070__k141_49171_13.
- ATP + N-Acetyl-L-glutamate <=> ADP + n-acetylglutamyl-phosphate in the cytosol. ATP:N-acetyl-L-glutamate 5-phosphotransferase (EC 2.7.2.8), no gene assigned.
- Phosphate + NADP + 2-Acetamido-5-oxopentanoate <=> H+ + NADPH + n-acetylglutamyl-phosphate in the cytosol. N-acetyl-L-glutamate-5-semialdehyde:NADP+ 5-oxidoreductase (phosphrylating) (EC 1.2.1.38), encoded by TRUNC_070__k141_50134_40.
- L-Glutamate + N-Acetylornithine => N-Acetyl-L-glutamate + Ornithine in the cytosol. N2-Acetyl-L-ornithine:L-glutamate N-acetyltransferase (EC 2.3.1.35), encoded by TRUNC_070__k141_42102_15.
- Carbamoylphosphate + Ornithine => H+ + Phosphate + Citrulline in the cytosol. Carbamoyl-phosphate:L-ornithine carbamoyltransferase (EC 2.1.3.3), encoded by TRUNC_070__k141_50134_85.
- ATP + L-Aspartate + Citrulline => 2 H+ + AMP + PPi + L-Argininosuccinate in the cytosol. L-Citrulline:L-aspartate ligase (AMP-forming) (EC 6.3.4.5), encoded by TRUNC_070__k141_50134_86.
- L-Argininosuccinate <=> Fumarate + L-Arginine in the cytosol. 2-(Nomega-L-arginino)succinate arginine-lyase (fumarate-forming) (EC 4.3.2.1), no gene assigned.
- 2-Oxoglutarate + N-Acetylornithine <=> L-Glutamate + 2-Acetamido-5-oxopentanoate in the cytosol. N2-Acetyl-L-ornithine:2-oxoglutarate aminotransferase (EC 2.6.1.11), encoded by TRUNC_070__k141_26498_12 or TRUNC_070__k141_50134_84.
- NH3 + 2 ATP + H2CO3 => 2 H+ + 2 ADP + Phosphate + Carbamoylphosphate in the cytosol. rxn07456 (EC 6.3.5.5), encoded by TRUNC_070__k141_45374_31 and TRUNC_070__k141_45374_32.

Genes: TRUNC_070__k141_42102_15, TRUNC_070__k141_49171_13, TRUNC_070__k141_45374_31, TRUNC_070__k141_45374_32, TRUNC_070__k141_50134_85, TRUNC_070__k141_50134_86, TRUNC_070__k141_26498_12, TRUNC_070__k141_50134_84, TRUNC_070__k141_50134_40